AGORA2 Enterococcus faecalis A 2 1: Plant polysaccharide degradation
Organism: Enterococcus faecalis A 2 1
3 reactions.

1. Beta-2-1 fructan degradation, extracellular (KESTOASEe), EC 3.2.1.65
   2 H2O + Kestose (2 fru, 1 glc inulin-type fructo-oligosaccharide) → 2 D-Fructose + D-glucose  (extracellular space)

2. Beta-2-1 fructan degradation, extracellular (KESTOPTASEe), EC 3.2.1.65
   4 H2O + Kestopentaose (4 fru, 1 glc inulin-type fructo-oligosaccharide) → 4 D-Fructose + D-glucose  (extracellular space)

3. Beta-2-1 fructan degradation, extracellular (KESTOTTRASEe), EC 3.2.1.65
   3 H2O + Kestotetraose (3 fru, 1 glc inulin-type fructo-oligosaccharide) → 3 D-Fructose + D-glucose  (extracellular space)